Organism: Saccharomyces cerevisiae
Category: Metabolite Pathway / Metabolic

Steps:
1. Hydrogen Ion + Glycerone phosphate + NADPH => NADP + Glycerol 3-phosphate
2. (2E)-Hexadecenoyl-CoA + Glycerol 3-phosphate => Coenzyme A + 1-palmitoylglycerol 3-phosphate; catalyst: Glycerol-3-phosphate O-acyltransferase (GPT2, SCT1)
3. Palmityl-CoA + 1-palmitoylglycerol 3-phosphate => Coenzyme A + PA(10:0/14:0); catalyst: oleoyl-CoA: lysophosphatidate acyltransferase (LOA1, ALE1, TGL4, SLC1, TGL5)
4. Transport: PA(10:0/14:0) [Mitochondrial Outer Membrane] => PA(10:0/14:0) [Inner Membrane]; transporter: Ups1/Mdm35p heterodimer (UPS1, MDM35)
5. Transport: PA(10:0/14:0) [Endoplasmic Reticulum] => PA(10:0/14:0) [Mitochondrial Outer Membrane]; transporter: ERMES COMPLEX (MMM1, MDM12, MDM10, MDM34)
6. PA(10:0/14:0) + Cytidine triphosphate + Hydrogen Ion => CDP-DG(10:0/14:0) + Pyrophosphate; catalyst: Phosphatidate cytidylyltransferase (CDS1, TAM41); EC 2.7.7.41
7. CDP-DG(10:0/14:0) + Glycerol 3-phosphate => Cytidine monophosphate + PGP(16:0/16:0) + Hydrogen Ion; catalyst: CDP-diacylglycerol--glycerol-3-phosphate 3-phosphatidyltransferase (PGS1); EC 2.7.8.5
8. Water + PGP(16:0/16:0) => PG(16:0/16:0) + Phosphate; catalyst: Phosphatidylglycerophosphatase GEP4, mitochondrial (GEP4); EC 3.1.3.27
9. PG(16:0/16:0) + CDP-DG(14:0/28:1(11Z)) => Cytidine monophosphate + Hydrogen Ion + CL(10:0/14:0/14:0/28:1(11Z)); catalyst: Cardiolipin synthase (CMP-forming) (CRD1); EC 2.7.8.41
10. CL(10:0/14:0/14:0/28:1(11Z)) => CL(10:0/14:0/14:0/28:1(11Z)) (the change is not specified)
11. CL(10:0/14:0/14:0/28:1(11Z)) => 1-MLCL(0:0/10:0/14:0/14:0); catalyst: lipase Cldp1 (CENPK1137D_3078)
12. 1-MLCL(0:0/10:0/14:0/14:0) => 2-MLCL(10:0/14:0/14:0/0:0)
13. 2-MLCL(10:0/14:0/14:0/0:0) => 2-MLCL(10:0/14:0/14:0/0:0) (the change is not specified)
14. 2-MLCL(10:0/14:0/14:0/0:0) => CL(10:0/14:0/14:0/28:1(11Z)); catalyst: transacylase Taz1p (CENPK1137D_1833)

Proteins:
Glycerol-3-phosphate O-acyltransferase 2 (GPT2, P36148); Glycerol-3-phosphate O-acyltransferase 1 (SCT1, P32784); acyl-CoA:lyso-phospholipid acyltransferase (ALE1, Q08548); Probable 1-acyl-sn-glycerol-3-phosphate acyltransferase (SLC1, P33333); Lipase 4 (TGL4, P36165); Lysophosphatidic acid:oleoyl-CoA acyltransferase 1 (LOA1, Q06508); Lipase 5 (TGL5, Q12043); CDP-diacylglycerol--glycerol-3-phosphate 3-phosphatidyltransferase (PGS1, P25578); Phosphatidate cytidylyltransferase, mitochondrial (TAM41, P53230); Phosphatidylglycerophosphatase GEP4, mitochondrial (GEP4, P38812); Protein UPS1, mitochondrial (UPS1, Q05776); Mitochondrial distribution and morphology protein 34 (MDM34, P53083); Phosphatidate cytidylyltransferase (CDS1, P38221); Mitochondrial distribution and morphology protein 35 (MDM35, O60200); Maintenance of mitochondrial morphology protein 1 (MMM1, P41800); Mitochondrial distribution and morphology protein 10 (MDM10, P18409); Mitochondrial distribution and morphology protein 12 (MDM12, Q92328); Cardiolipin synthase (CMP-forming) (CRD1, Q07560); lipase Cldp1 (CENPK1137D_3078, N1P9W4); transacylase Taz1p (CENPK1137D_1833, N1NWI7)

Metabolites:
(2E)-Hexadecenoyl-CoA; 1-MLCL(0:0/10:0/14:0/14:0); 1-palmitoylglycerol 3-phosphate; 2-MLCL(10:0/14:0/14:0/0:0); CDP-DG(10:0/14:0); CDP-DG(14:0/28:1(11Z)); CL(10:0/14:0/14:0/28:1(11Z)); Coenzyme A; Cytidine monophosphate; Cytidine triphosphate; Glycerol 3-phosphate; Glycerone phosphate; Hydrogen Ion; NADP; NADPH; PA(10:0/14:0); PG(16:0/16:0); PGP(16:0/16:0); Palmityl-CoA; Phosphate; Pyrophosphate; Water

Description:
The biosynthesis of cardiolipin (CL) begins in the endoplasmic reticulum. Glycerone phosphate interacts with an NADPH resulting in the release of NADP and glycerol 3-phosphate. Glycerol 3-phosphate reacts with glycerol-3-phosphate O-acyltransferase resulting in the release of 1-acyl-sn-glycerol 3-phosphate (lysophosphatidic acid or LysoPA). The resulting compound reacts with an acyl-CoA via lysophosphatidate acyltransferase, resulting in the release of a phosphatidic acid (PA or 1,2-diacyl-sn-glycerol 3-phosphate). Phosphatidic acid is transported to the mitochondrial outer membrane. Once in, it gets transported into the mitochondrial inner membrane. The phosphatidic acid reacts with cytidine triphosphate through a phosphatidate cytidyltransferase resulting in the release of a CDP-diacylglycerol (CDP-DG). The resulting compound reacts with a glycerol 3-phosphate through a CDP-diacylglycerol-glycerol-3-phosphate 3-phosphatidyltransferase resulting in the release of cytidine monophosphate and phosphatidylglycerophosphate (PGP). PGP reacts with phosphatidylglycerophosphatase GEP4 resulting in the release of phosphatidylglycerol (PG). PG reacts with a CDP-DG through a cardiolipin synthase resulting in the release of CL and cytidine monophosphate. Cardiolipin remodelling begins with the removal of an acyl chain to form 1-monolysocardiolipin (1-MLCL) via the lipase Cld1p. This is followed by the enzyme Taz1p transferring an acyl chain from a phospholipid (e.g. phosphatidylcholine) to reform cardiolipin.

References:
PMID 8196651, PMID 7961476, PMID 15210723, PMID 7476212, PMID 8789261, PMID 9169874, PMID 11544256, PMID 8196765, PMID 24374639, PMID 7608137, PMID 1332308, PMID 8972579, PMID 8203164

Pathway: Cardiolipin Biosynthesis CL(10:0/14:0/14:0/28:1(11Z)) (SMP0003228, PW004026)